One subsystem of SRR9205980.asm1 (Gibbons-Lab/2021_microbiome_course_data), a genome-scale metabolic model of an organism or community that the file does not name: 5 reactions and 4 genes.
The model file names no subsystems; reactions are grouped by the subsystem or pathway that their identifiers have in BiGG, VMH, KEGG or MetaCyc, so a group may be only a fragment of its pathway.

- Allantoin + H2O => Allantoate + H+ in the cytosol. Allantoinase (EC 3.5.2.5), encoded by k141_1_12.
- L-Glutamate + H2O + NAD+ <=> 2-Oxoglutarate + 2 H+ + NADH + Ammonia in the cytosol. Glutamate dehydrogenase (NAD) (EC 1.4.1.2, 1.4.1.3, 1.4.1.4), encoded by k141_31_1.
- CO2 + 5,10-Methylenetetrahydrofolate + NADH + Ammonium => Glycine + NAD+ + 5,6,7,8-Tetrahydrofolate in the cytosol. Glycine cleavage system, cytosol (EC 1.4.4.2, 1.8.1.4, 2.1.2.10), encoded by k141_1_175.
- H+ + NADH + 2 Nitric oxide => H2O + Nitrous oxide + NAD+ in the cytosol. NADH:flavorubredoxin oxidoreductase (EC 1.7.1.14), encoded by k141_64_51.
- H2O + 2 H+ + (-)-Ureidoglycolate => CO2 + Glyoxylate + 2 Ammonium in the cytosol. Ureidoglycolate hydrolase (EC 3.5.1.116, 3.5.3.19), no gene assigned.

Genes: k141_1_12, k141_31_1, k141_1_175, k141_64_51

Subsystem: Nitrogen metabolism